One subsystem of iGC535_FructoseHigh (abzuniga22/gem3), a genome-scale metabolic model of Nitrosomonas europaea: 3 reactions and 3 genes.

1. Phosphoribosylaminoimidazole carboxylase (mutase rxn), EC 5.4.99.18
   5-amino-1-(5-phospho-D-ribosyl)imidazole-4-carboxylate <-> 5-phosphoribosyl-5-carboxyaminoimidazole  (cytosol)
   Genes: ALW85_RS04540
   Note: Reaction included by getModelFromHomology

2. GMP synthase, EC 6.3.5.2
   ATP + Ammonium + Xanthosine 5'-phosphate -> AMP + GMP + 2 H+ + Diphosphate  (cytosol)
   Genes: ALW85_RS00520
   Note: Reaction included by getModelFromHomology

3. Dihydoorotic acid dehydrogenase (quinone8)
   (S)-Dihydroorotate + Ubiquinone-8 -> Orotate + Ubiquinol-8  (cytosol)
   Genes: ALW85_RS11605

Genes: ALW85_RS04540, ALW85_RS00520, ALW85_RS11605

Subsystem: Purine and Pyrimidine Biosynthesis